# O-Antigen repeat unit biosynthesis - Streptococcus dysgalactiae subsp. equisimilis GGS_124
KEGG pathway sds00542
Organism: Streptococcus dysgalactiae subsp. equisimilis GGS_124 (Prokaryotes > Bacteria > Bacilli > Streptococcus)
The steps and any description are KEGG's general ones. This genome's genes are matched to them by orthology.
Class: Metabolism > Glycan biosynthesis and metabolism

Genes
SDEG_0348: undecaprenyl-phosphatealpha-N-acetylglucosaminephosphotransferase [K02851; EC 2.7.8.33, 2.7.8.35]
